Lactobacillus reuteri strain HI24 (Tjmoutinho/Lactobacillus): Xylene degradation
Organism: Limosilactobacillus reuteri
3 reactions and 2 genes.
The model file names no subsystems; reactions are grouped by the subsystem or pathway that their identifiers have in BiGG, VMH, KEGG or MetaCyc, so a group may be only a fragment of its pathway.

- H2O + 2-Hydroxy-6-oxo-7-methylocta-2,4-dienoate <-> H+ + Oxopent-4-enoate + Isobutyrate in the cytosol. 2-Hydroxy-6-oxo-7-methylocta-2,4-dienoate acylhydrolase (EC 3.7.1.-), encoded by 1598_._264_._peg_._524.
- Acetate + H+ + Oxopent-4-enoate <-> H2O + 2-Hydroxy-6-oxo-hept-2,4-dienoate in the cytosol. 2-hydroxymuconic semi-aldehyde (m-xylene) (EC 3.7.1.-), encoded by 1598_._264_._peg_._524.
- NAD + CoA + Propanal <-> NADH + H+ + Propionyl-CoA in the cytosol. propanal:NAD+ oxidoreductase (CoA-acylating) (EC 1.2.1.-, 1.2.1.87), encoded by 1598_._264_._peg_._1858.

Genes: 1598_._264_._peg_._524, 1598_._264_._peg_._1858